AGORA2 Salmonella enterica subsp enterica serovar Montevideo str CT 02035318: ROS detoxification
Organism: Salmonella enterica subsp enterica serovar Montevideo str CT 02035318
3 reactions and 6 genes.

1. Superoxide Dismutase, EC 1.15.1.1
   2 proton + 2 superoxide => Hydrogen peroxide + O2  (cytosol)
   Genes: SEEM5318_RS09680 or SEEM5318_RS13355 or SEEM5318_RS13400

2. hydrogen peroxide reductase (thioredoxin), EC 1.11.1.7
   Hydrogen peroxide + Reduced thioredoxin => 2 Water + Oxidized thioredoxin  (cytosol)
   Genes: SEEM5318_RS19295

3. Hydrogen-Peroxide:Hydrogen-Peroxide Oxidoreductase Ec:1.11.1.6
   2 Hydrogen peroxide => 2 Water + O2  (cytosol)
   Genes: SEEM5318_RS12810 or SEEM5318_RS09430